One subsystem of blankName (kaist-sbml/BtaSBML2964), a genome-scale metabolic model of Homo sapiens: 239 reactions and 83 genes (part 2 of 2).

119. (24R,25R)-3alpha,7alpha,24-trihydroxy-5beta-cholestanoyl-CoA:NAD+ oxidoreductase, EC 4.2.1.107
   (24R,25R)3alpha,7alpha,24-trihydroxy-5beta-cholestanoyl-CoA + NAD+ -> 3alpha,7alpha-dihydroxy-24-oxo-5beta-cholestanoyl coa + H+ + NADH  (peroxisome)
   Genes: ACAA1 and EHHADH and HSD17B4
   Evidence: PMID 8902629
   KEGG R04810; MetaNetX MNXR124228

120. Propanoyl-CoA:acetyl-CoA C-acyltransferase, EC 2.3.1.176, 2.3.1.154
   3alpha,7alpha-dihydroxy-24-oxo-5beta-cholestanoyl coa + CoA -> chenodeoxycholoyl-CoA + propanoyl-CoA  (peroxisome)
   Genes: ACAA1 or SCP2 or MYO5B
   Evidence: PMID 1703300, 10706581
   KEGG R04811; MetaNetX MNXR109135

121. chenodeoxycholoyl-CoA hydrolase, EC 3.1.2.2
   chenodeoxycholoyl-CoA + H2O -> chenodiol + CoA + H+  (peroxisome)
   Genes: ACOT7 or ACOT2 or BAAT or ACOT4
   Evidence: PMID 11673457, 11454857, 10944470, 10817395
   KEGG R03974; MetaNetX MNXR103559

122. 3alpha,7alpha-dihydroxy-5beta-cholanoyl-CoA:taurine N-choloyltransferase, EC 2.3.1.65
   chenodeoxycholoyl-CoA + taurine -> CoA + taurochenodeoxycholate  (peroxisome)
   Genes: BAAT
   Evidence: PMID 12810727, 6884990
   KEGG R08745; MetaNetX MNXR96207

123. Bile Acid Coenzyme A: Amino Acid N-Acyltransferase, EC 2.3.1.65
   chenodeoxycholoyl-CoA + glycine -> CoA + glycochenodeoxycholate  (peroxisome)
   Genes: BAAT
   MetaNetX MNXR96205

124. Hydroxysteroid (17-Beta) Dehydrogenase 4
   (24R,25R)3alpha,7alpha,24-trihydroxy-5beta-cholestanoyl-CoA + 2 H+ + 2 NADPH + O2 -> 3alpha,7alpha-dihydroxy-5beta-cholest-24-enoyl-CoA + 3 H2O + 2 NADP+  (peroxisome)
   Genes: HSD17B4
   MetaNetX MNXR100718

125. Acyl-Coenzyme A Oxidase 2, Branched Chain, EC 1.3.3.6
   3alpha,7alpha-dihydroxy-5beta-cholest-24-enoyl-CoA + FADH2 + 0.5 O2 -> (24R,25R)3alpha,7alpha,24-trihydroxy-5beta-cholestanoyl-CoA + FAD  (peroxisome)
   Genes: ACOX2
   Evidence: PMID 11181649
   MetaNetX MNXR95389

126. Peroxisomal Thiolase 2, EC 2.7.7.4
   7 3alpha,7alpha-dihydroxy-5beta-cholest-24-enoyl-CoA + 3 CO2 + 8 CoA + 2 H2O -> 8 propanoyl-CoA + 7 Chenodeoxyglycocholoyl Coenzyme A  (peroxisome)
   Genes: SCP2
   Evidence: PMID 1703300
   MetaNetX MNXR104295

127. Bile Acid Coenzyme A: Amino Acid N-Acyltransferase, EC 2.3.1.65
   glycine + Chenodeoxyglycocholoyl Coenzyme A -> CoA + glycochenodeoxycholate  (peroxisome)
   Genes: BAAT
   MetaNetX MNXR96204

128. Alpha-Methylacyl Coenzyme A Racemase (Reductase), EC 5.1.99.4
   25(R)DHCA-CoA + 0.5 O2 -> 3alpha,7alpha-dihydroxy-5beta-cholest-24-enoyl-CoA + H2O  (peroxisome)
   Genes: AMACR
   MetaNetX MNXR95798

129. Propionyl Coenzyme A C2-Trimethyltridecanoyltransferase, EC 2.3.1.154
   25(R)DHCA-CoA + CoA + O2 -> chenodeoxycholoyl-CoA + H2O + propanoyl-CoA  (peroxisome)
   Genes: SCP2
   Evidence: PMID 10706581
   MetaNetX MNXR103560

130. chenodeoxycholate:CoA ligase (AMP-forming), EC 6.2.1.7
   AMP + chenodeoxycholoyl-CoA + PPi <-> ATP + chenodiol + CoA  (endoplasmic reticulum)
   Genes: SLC27A5 or SLC27A2
   Evidence: PMID 10749848, 10884298, 15026425, 438652, 6173037
   KEGG R08743; MetaNetX MNXR103559, MNXR105363

131. cholesterol,NADPH-hemoprotein reductase:oxygen oxidoreductase (24-hydroxylating), EC 1.14.13.98
   cholesterol + H+ + NADPH + O2 -> 24-hydroxycholesterol + H2O + NADP+  (cytosol)
   Genes: CYP46A1
   Evidence: PMID 14640697, 10377398
   KEGG R07207; MetaNetX MNXR124223

132. MAR01737, EC 1.14.13.99
   24-hydroxycholesterol + H+ + NADPH + O2 -> cholest-5-ene-3beta,7alpha,24(S)-triol + H2O + NADP+  (cytosol)
   Genes: CYP39A1
   Evidence: PMID 10748047
   MetaNetX MNXR124735

133. MAR01738, EC 1.1.1.181
   cholest-5-ene-3beta,7alpha,24(S)-triol + NAD+ -> 4-cholesten-7alpha,24(S)-diol-3-one + H+ + NADH  (cytosol)
   Genes: HSD3B7
   Evidence: PMID 12679481, 11067870
   MetaNetX MNXR124761

134. MAR01741, EC 1.3.1.3
   4-cholesten-7alpha,24(S)-diol-3-one + H+ + NADPH -> 5beta-cholestan-7alpha,24(S)-diol-3-one + NADP+  (cytosol)
   Genes: AKR1D1
   Evidence: PMID 7508385
   MetaNetX MNXR124229

135. MAR01743, EC 1.1.1.50
   5beta-cholestan-7alpha,24(S)-diol-3-one + H+ + NADPH -> 5beta-cholestan-3alpha,7alpha,24(S)-triol + NADP+  (cytosol)
   Genes: AKR1C4
   Evidence: PMID 11158055
   MetaNetX MNXR124231

136. MAR01740, EC 1.3.1.3
   4-cholesten-7alpha,12alpha,24(S)-triol-3-one + H+ + NADPH -> 5beta-cholestan-7alpha,12alpha,24(S)-triol-3-one + NADP+  (cytosol)
   Genes: AKR1D1
   Evidence: PMID 7508385
   MetaNetX MNXR124230

137. MAR01742, EC 1.1.1.50
   5beta-cholestan-7alpha,12alpha,24(S)-triol-3-one + H+ + NADPH -> 5beta-cholestan-3alpha,7alpha,12alpha,24(S)-tetrol + NADP+  (cytosol)
   Genes: AKR1C4
   Evidence: PMID 11158055
   MetaNetX MNXR124232

138. MAR01746, EC 1.14.13.15
   5beta-cholestan-3alpha,7alpha,12alpha,24(S)-tetrol + H+ + NADPH + O2 -> 5beta-cholestan-3alpha,7alpha,12alpha,24(S),27-pentol + H2O + NADP+  (mitochondria)
   Genes: CYP27A1
   Evidence: PMID 1708392, 2019602, 9660774
   MetaNetX MNXR124760

139. MAR01748, EC 1.14.13.15
   5beta-cholestan-3alpha,7alpha,12alpha,24(S),27-pentol + H+ + NADPH + O2 -> 3alpha,7alpha,12alpha,24(S)-tetrahydroxy-5beta-cholestan-27-al + 2 H2O + NADP+  (mitochondria)
   Genes: CYP27A1
   Evidence: PMID 1708392, 9660774
   MetaNetX MNXR124759

140. MAR01750, EC 1.14.13.15
   3alpha,7alpha,12alpha,24(S)-tetrahydroxy-5beta-cholestan-27-al + NADPH + O2 -> H2O + NADP+ + tetraHCA  (mitochondria)
   Genes: CYP27A1
   Evidence: PMID 1708392, 9660774
   MetaNetX MNXR124753

141. MAR01747, EC 1.14.13.15
   5beta-cholestan-3alpha,7alpha,24(S)-triol + H+ + NADPH + O2 -> 5beta-cholestan-3alpha,7alpha,24(S),27-tetrol + H2O + NADP+  (mitochondria)
   Genes: CYP27A1
   Evidence: PMID 1708392, 2019602, 9660774
   MetaNetX MNXR124762

142. MAR01749, EC 1.14.13.15
   5beta-cholestan-3alpha,7alpha,24(S),27-tetrol + H+ + NADPH + O2 -> 3alpha,7alpha,24(S)-trihydroxy-5beta-cholestan-27-al + 2 H2O + NADP+  (mitochondria)
   Genes: CYP27A1
   Evidence: PMID 1708392, 9660774
   MetaNetX MNXR124754

143. MAR01751, EC 1.14.13.15
   3alpha,7alpha,24(S)-trihydroxy-5beta-cholestan-27-al + NADPH + O2 -> 3,7,24THCA + H2O + NADP+  (mitochondria)
   Genes: CYP27A1
   Evidence: PMID 1708392, 9660774
   MetaNetX MNXR124757

144. MAR01754, EC 6.2.1.7
   ATP + CoA + tetraHCA -> 25(R)TetraHCA-CoA + AMP + PPi  (cytosol)
   Genes: SLC27A5 or SLC27A2
   Evidence: PMID 10479480, 10749848, 11980911
   MetaNetX MNXR124755

145. MAR01756, EC 6.2.1.7
   3,7,24THCA + ATP + CoA -> 3,7,24THCA-CoA + AMP + PPi  (cytosol)
   Genes: SLC27A5 or SLC27A2
   Evidence: PMID 10479480, 10749848, 11980911
   MetaNetX MNXR124752

146. MAR01760, EC 5.1.99.4
   25(R)TetraHCA-CoA -> (24R,25R)3alpha,7alpha,12alpha,24-tetrahydroxy-5beta-cholestanoyl-CoA  (peroxisome)
   Genes: AMACR
   Evidence: PMID 7649182, 11060344, 10655068
   MetaNetX MNXR124758

147. MAR01761, EC 5.1.99.4
   3,7,24THCA-CoA -> (24R,25R)3alpha,7alpha,24-trihydroxy-5beta-cholestanoyl-CoA  (peroxisome)
   Genes: AMACR
   Evidence: PMID 7649182, 11060344, 10655068
   MetaNetX MNXR124756

148. cholesterol,NADPH:oxygen oxidoreductase (5alpha,6alpha-epoxidizing), EC 1.14.13.15
   cholesterol + H+ + NADPH + O2 -> 27-hydroxycholesterol + H2O + NADP+  (mitochondria)
   Genes: CYP27A1
   Evidence: PMID 1708392
   KEGG R01452; MetaNetX MNXR121070

149. cholest-5-ene-3beta,26-diol,[NADPH---hemoprotein reductase]:oxygen oxidoreductase (7alpha-hydroxylating), EC 1.14.13.100
   27-hydroxycholesterol + H+ + NADPH + O2 -> cholest-5-ene-3beta,7alpha,27-triol + H2O + NADP+  (cytosol)
   Genes: CYP7B1
   Evidence: PMID 10588945
   KEGG R07372; MetaNetX MNXR124727

150. MAR01766, EC 1.1.1.181
   cholest-5-ene-3beta,7alpha,27-triol + NAD+ -> 4-cholesten-7alpha,27-diol-3-one + H+ + NADH  (cytosol)
   Genes: HSD3B7
   Evidence: PMID 12679481, 11067870
   MetaNetX MNXR124763

151. MAR01769, EC 1.3.1.3
   4-cholesten-7alpha,27-diol-3-one + H+ + NADPH -> 5beta-cholestan-7alpha,27-diol-3-one + NADP+  (cytosol)
   Genes: AKR1D1
   Evidence: PMID 7508385
   MetaNetX MNXR124235

152. MAR01771, EC 1.1.1.50
   5beta-cholestan-7alpha,27-diol-3-one + H+ + NADPH -> 5beta-cholestane-3alpha,7alpha,26-triol + NADP+  (cytosol)
   Genes: AKR1C4
   Evidence: PMID 11158055
   MetaNetX MNXR124236

153. MAR01684, EC 1.1.1.1
   3alpha,7alpha-dihydroxy-5beta-cholestan-26-al + H+ + NADH <-> 5beta-cholestane-3alpha,7alpha,26-triol + NAD+  (cytosol)
   Genes: ADHFE1 or ADH6 or ADH7 or ADH5 or ADH4 or ADH1C
   Evidence: PMID 5487878, 6338006, 6379302
   KEGG R04805; MetaNetX MNXR105375, MNXR109129

154. MAR03216, EC 2.1.1.13
   cholest-5-ene-3beta,7alpha,27-triol + H+ + 2 NADPH + 2 O2 -> 3 H2O + 2 NADP+ + 3beta,7alpha-dihydroxy-5-cholestenoate  (cytosol)
   Evidence: PMID 9660774
   MetaNetX MNXR103705

155. MAR02938
   NADP+ + 3beta,7alpha-dihydroxy-5-cholestenoate <-> H+ + NADPH + 7alpha-hydroxy-3-oxo-4-cholestenoic acid  (cytosol)
   Evidence: PMID 9660774
   MetaNetX MNXR103556

156. MAR01768, EC 1.3.1.3
   4-cholesten-7alpha,12alpha,27-triol-3-one + H+ + NADPH -> 5beta-cholestan-7alpha,12alpha,27-triol-3-one + NADP+  (cytosol)
   Genes: AKR1D1
   Evidence: PMID 7508385
   MetaNetX MNXR124234

157. MAR01770, EC 1.1.1.50
   5beta-cholestan-7alpha,12alpha,27-triol-3-one + H+ + NADPH -> 5beta-cholestane-3alpha,7alpha,12alpha,26-tetrol + NADP+  (cytosol)
   Genes: AKR1C4
   Evidence: PMID 11158055
   MetaNetX MNXR124233

158. MAR01776, EC 1.14.99.38
   cholesterol + H+ + NADPH + O2 -> 25-hydroxycholesterol + H2O + NADP+  (endoplasmic reticulum)
   Genes: CH25H
   Evidence: PMID 9852097
   Rhea 46133, 46132; MetaNetX MNXR96660

159. cholest-5-ene-3beta,25-diol,[NADPH---hemoprotein reductase]:oxygen oxidoreductase (7alpha-hydroxylating), EC 1.14.13.100
   25-hydroxycholesterol + H+ + NADPH + O2 -> cholest-5-ene-3beta,7alpha,25-triol + H2O + NADP+  (endoplasmic reticulum)
   Genes: CYP7B1
   Evidence: PMID 10588945
   KEGG R07209; MetaNetX MNXR124732

160. cholest-5-ene-3beta,7alpha,25-triol:NAD+ 3-oxidoreductase
   7alpha,25-dihydroxy-4-cholesten-3-one + H+ + NADH <-> cholest-5-ene-3beta,7alpha,25-triol + NAD+  (endoplasmic reticulum)
   Genes: HSD3B7
   KEGG R08723

161. MAR01781, EC 1.14.99.38
   cholesterol + H+ + NADPH + O2 -> 20-hydroxycholesterol + H2O + NADP+  (endoplasmic reticulum)
   Genes: CH25H
   Evidence: PMID 9852097
   MetaNetX MNXR96660

162. MAR01783, EC 1.1.1.145, 5.3.3.1
   20-hydroxycholesterol + NAD+ -> 7alpha-hydroxycholest-4-en-3-one + H+ + NADH  (endoplasmic reticulum)
   Genes: HSD3B1
   Evidence: PMID 11067870, 11454857, 10599696, 1401999
   MetaNetX MNXR100731

163. cholesterol 26-hydroxylase, EC 1.14.99.38
   cholesterol + H+ + NADPH + O2 -> 26-hydroxycholesterol + H2O + NADP+  (mitochondria)
   Genes: CH25H
   Evidence: PMID 9852097
   Rhea 43837, 43836; KEGG R08505; MetaNetX MNXR96660

164. MAR01790, EC 1.14.13.15
   26-hydroxycholesterol + NADP+ <-> 3beta-hydroxy-5-cholestenal + H+ + NADPH  (mitochondria)
   Genes: CYP27A1
   Evidence: PMID 9660774
   MetaNetX MNXR103554

165. MAR01792, EC 1.14.13.15
   3beta-hydroxy-5-cholestenal + H2O + NADP+ <-> 3beta-hydroxy-5-cholestene-27-oate + 2 H+ + NADPH  (mitochondria)
   Genes: CYP27A1
   Evidence: PMID 9660774
   MetaNetX MNXR103557

166. MAR01794, EC 1.14.13.15
   3beta-hydroxy-5-cholestene-27-oate + H+ + NADPH + O2 -> 3beta,7alpha-dihydroxy-5-cholestenoate + H2O + NADP+  (mitochondria)
   Genes: CYP27A1
   Evidence: PMID 9660774
   MetaNetX MNXR103555

167. MAR01796, EC 1.14.13.15
   3beta,7alpha-dihydroxy-5-cholestenoate + NADP+ -> 7alpha-hydroxy-3-oxo-4-cholestenoic acid + H+ + NADPH  (mitochondria)
   Genes: CYP27A1
   Evidence: PMID 9660774
   MetaNetX MNXR103556

168. cholest-5-ene-3beta,26-diol,[NADPH---hemoprotein reductase]:oxygen oxidoreductase (7alpha-hydroxylating), EC 1.14.13.-
   26-hydroxycholesterol + H+ + NADPH + O2 -> cholest-5-ene-3beta,7alpha,27-triol + H2O + NADP+  (mitochondria)
   Genes: CYP2E1 or CYP27A1
   Evidence: PMID 11181760, 11067870, 11454857
   KEGG R07372

169. cholest-5-ene-3beta,26-diol,[NADPH---hemoprotein reductase]:oxygen oxidoreductase (7alpha-hydroxylating), EC 1.14.13.15
   cholest-5-ene-3beta,7alpha,27-triol + H+ + 2 NADPH + 2 O2 -> 3beta,7alpha-dihydroxy-5-cholestenoate + 3 H2O + 2 NADP+  (mitochondria)
   Genes: CYP27A1
   Evidence: PMID 9660774
   KEGG R07372; MetaNetX MNXR103705

170. MAR03259, EC 3.5.1.14
   26-hydroxycholesterol + NAD+ <-> H+ + NADH + 7alpha-hydroxycholest-4-en-3-one  (mitochondria)
   MetaNetX MNXR103726

171. Steroid Delta-Isomerase, EC 5.3.3.1
   NAD+ + 20-hydroxycholesterol <-> H+ + NADH + 7alpha-hydroxycholest-4-en-3-one  (mitochondria)
   Genes: HSD3B1
   Evidence: PMID 10599696, 11067870, 11454857, 1401999
   MetaNetX MNXR103539

172. 3Alpha-Hydroxysteroid 3-Dehydrogenase (Si-Specific), EC 1.1.1.50
   5beta-cholestane-3alpha,7alpha-diol + 2 NADP+ <-> 2 H+ + 2 NADPH + 7alpha-hydroxycholest-4-en-3-one  (mitochondria)
   Evidence: PMID 11454857
   MetaNetX MNXR103545

173. cholesterol 26-hydroxylase, EC 1.14.99.38
   cholesterol + H+ + NADPH + O2 -> 26-hydroxycholesterol + H2O + NADP+  (endoplasmic reticulum)
   Genes: CH25H
   Evidence: PMID 9852097
   Rhea 43837, 43836; KEGG R08505; MetaNetX MNXR96660

174. MAR01787
   26-hydroxycholesterol + NAD+ -> 7alpha-hydroxycholest-4-en-3-one + H+ + NADH  (endoplasmic reticulum)
   MetaNetX MNXR103726

175. Oxysterol 7Alpha-Hydroxylase
   26-hydroxycholesterol + H+ + NADPH + O2 -> H2O + NADP+ + cholest-5-ene-3beta,7alpha,27-triol  (endoplasmic reticulum)
   Genes: CYP7B1
   MetaNetX MNXR102296

176. cholesterol 26-hydroxylase, EC 1.14.99.38
   cholesterol + H+ + NADPH + O2 -> 26-hydroxycholesterol + H2O + NADP+  (cytosol)
   Genes: CH25H
   Evidence: PMID 9852097
   Rhea 43837, 43836; KEGG R08505; MetaNetX MNXR96660

177. cholest-5-ene-3beta,26-diol,[NADPH---hemoprotein reductase]:oxygen oxidoreductase (7alpha-hydroxylating), EC 1.14.13.-
   26-hydroxycholesterol + H+ + NADPH + O2 -> cholest-5-ene-3beta,7alpha,27-triol + H2O + NADP+  (cytosol)
   Genes: CYP2E1 or CYP27A1
   Evidence: PMID 11181760, 11067870, 11454857
   KEGG R07372; MetaNetX MNXR102296

178. MAR02936, EC 5.3.3.1
   26-hydroxycholesterol + NADP+ <-> H+ + NADPH + 3beta-hydroxy-5-cholestenal  (cytosol)
   Evidence: PMID 9660774
   MetaNetX MNXR103554

179. MAR02939, EC 1.14.13.67
   H2O + NADP+ + 3beta-hydroxy-5-cholestenal <-> 2 H+ + NADPH + 3beta-hydroxy-5-cholestene-27-oate  (cytosol)
   Evidence: PMID 9660774
   MetaNetX MNXR103557

180. MAR02937
   H+ + NADPH + O2 + 3beta-hydroxy-5-cholestene-27-oate -> H2O + NADP+ + 3beta,7alpha-dihydroxy-5-cholestenoate  (cytosol)
   Evidence: PMID 9660774
   MetaNetX MNXR103555

181. MAR01810, EC 1.14.13.67
   5beta-cholestan-3alpha,7alpha,12alpha-triol + H+ + NADPH + O2 -> 5beta-cholestane-3alpha,7alpha,12alpha,25-tetrol + H2O + NADP+  (endoplasmic reticulum)
   Genes: CYP3A4
   Evidence: PMID 11454857, 9931427, 10706592
   MetaNetX MNXR103541

182. MAR01811, EC 1.14.13.15
   5beta-cholestane-3alpha,7alpha,12alpha,25-tetrol + H+ + NADPH + O2 -> 5beta-cholestane-3alpha,7alpha,12alpha,24s,25-pentol + H2O + NADP+  (endoplasmic reticulum)
   Genes: CYP27A1
   Evidence: PMID 11454857
   MetaNetX MNXR103543

183. MAR01813, EC 1.1.1.-
   3alpha,7alpha,12alpha,25-tetrahydroxy-5beta-cholestane-24-one + H+ + NADPH <-> 5beta-cholestane-3alpha,7alpha,12alpha,24s,25-pentol + NADP+  (endoplasmic reticulum)
   Genes: HSD17B14 or HSD3B7 or HTATIP2 or RDH10 or MDH1B or RDH12 or CBR4 or CTBP1 or RDH13 or BDH2 or HSD11B1L or SDR9C7 or SDR16C5 or HSD11B2 or SDR42E2 or SDR42E1 or WWOX or AKR1C1 or ADH5 or HSD17B11 or AKR1C4 or HSD17B8 or RDH14
   Evidence: PMID 9931427, 10706592
   MetaNetX MNXR103706

184. MAR01815, EC 1.14.13.67
   5beta-cholestane-3alpha,7alpha,12alpha,25-tetrol + H+ + NADPH + O2 -> 5beta-cholestane-3alpha,7alpha,12alpha,23,25-pentol + H2O + NADP+  (endoplasmic reticulum)
   Genes: CYP3A4
   Evidence: PMID 10706592, 11454857, 9931427
   MetaNetX MNXR103544

185. MAR01817, EC 1.14.13.67
   5beta-cholestane-3alpha,7alpha,12alpha,25-tetrol + H+ + NADPH + O2 -> 5beta-cholestane-3alpha,7alpha,12alpha,24r,25-pentol + H2O + NADP+  (endoplasmic reticulum)
   Genes: CYP3A4
   Evidence: PMID 11454857, 9931427, 10706592
   MetaNetX MNXR103546

186. MAR01819, EC 1.14.13.67
   5beta-cholestane-3alpha,7alpha,12alpha,25-tetrol + H+ + NADPH + O2 -> 5beta-cholestane-3alpha,7alpha,12alpha,25,27-pentol + H2O + NADP+  (endoplasmic reticulum)
   Genes: CYP3A4
   Evidence: PMID 11454857, 9931427, 10706592
   MetaNetX MNXR103547

187. MAR01831, EC 1.14.13.17
   cholate + H2O + NADP+ -> 3alpha,12alpha-dihydroxy-5beta-cholanate + H+ + NADPH + O2  (endoplasmic reticulum)
   Genes: CYP7A1
   Evidence: PMID 12393855, 11344576

188. MAR01833, EC 6.2.1.7
   3alpha,12alpha-dihydroxy-5beta-cholanate + ATP + CoA <-> AMP + deoxycholoyl-CoA + PPi  (endoplasmic reticulum)
   Genes: SLC27A5 or SLC27A2
   Evidence: PMID 6639941
   MetaNetX MNXR103707

189. MAR01837, EC 2.3.1.65
   CoA + H+ + taurodeoxycholate <-> deoxycholoyl-CoA + taurine  (peroxisome)
   Genes: BAAT
   Evidence: PMID 11980911, 11980911, 10884298
   MetaNetX MNXR103561

190. MAR01842, EC 6.2.1.-, 2.3.1.65
   AMP + H+ + PPi + taurolithocholate <-> ATP + lithocholate + taurine  (peroxisome)
   Genes: BAAT
   Evidence: PMID 11980911, 11980911

191. MAR01845, EC 6.2.1.-, 2.3.1.65
   AMP + glycolithocholate + H+ + PPi <-> ATP + glycine + lithocholate  (peroxisome)
   Genes: BAAT
   Evidence: PMID 11980911, 11980911

192. MAR01846, EC 2.8.2.14
   glycolithocholate + PAPS -> H+ + PAP + sulfoglycolithocholate  (cytosol)
   Genes: SULT2A1

193. L-Cysteine:oxygen oxidoreductase, EC 1.13.11.20
   cysteine + O2 -> 3-sulfinoalanine + 2 H+  (cytosol)
   Genes: CDO1
   Evidence: PMID 7524679
   Rhea 20442, 20441; KEGG R00893; MetaNetX MNXR96993

194. 3-sulfino-L-alanine carboxy-lyase, EC 4.1.1.15, 4.1.1.29
   3-sulfinoalanine + 2 H+ -> CO2 + hypotaurine  (cytosol)
   Genes: GAD1 or GAD2 or CSAD
   Evidence: PMID 1516767, 6128735, 6956856
   KEGG R02466; MetaNetX MNXR107527, MNXR94978

195. MAR08063
   2 3-sulfinoalanine + 2 H+ + O2 -> 2 L-cysteate  (cytosol)
   MetaNetX MNXR94979

196. 3-sulfo-L-alanine carboxy-lyase (taurine-forming), EC 4.1.1.15, 4.1.1.29
   H+ + L-cysteate -> CO2 + taurine  (cytosol)
   Genes: GAD1 or GAD2 or CSAD
   Rhea 25222, 25221; KEGG R01682; MetaNetX MNXR101032

197. Cysteamine:oxygen oxidoreductase, EC 1.13.11.19
   cysteamine + O2 -> H+ + hypotaurine  (cytosol)
   Genes: ADO
   Evidence: PMID 17153586, 17581819, 3657558
   Rhea 14410, 14409; KEGG R02467; MetaNetX MNXR107528, MNXR96988

198. MAR08064
   2 3-sulfinoalanine + 2 H+ + O2 -> 2 L-cysteate  (mitochondria)

199. Cytochrome P450, Family 46, Subfamily A, Polypeptide 1
   cholesterol + H+ + NADPH + O2 -> H2O + NADP+ + 24-hydroxycholesterol  (endoplasmic reticulum)
   Genes: CYP46A1
   MetaNetX MNXR102288

200. Oxysterol 7-Alpha-Hydroxylase, EC 1.14.13.15
   H+ + NADPH + O2 + 24-hydroxycholesterol -> H2O + NADP+ + cholest-5-ene-3beta,7alpha,24(S)-triol  (endoplasmic reticulum)
   Genes: CYP39A1
   MetaNetX MNXR102283

201. Steroid Delta-Isomerase, EC 5.3.3.1
   NAD+ + 7alpha-hydroxycholesterol <-> 7alpha-hydroxycholest-4-en-3-one + H+ + NADH  (cytosol)
   Evidence: PMID 10599696, 11067870, 11454857, 1401999
   Rhea 11899, 11896; MetaNetX MNXR100731

202. 7alpha-Hydroxy-5beta-cholestan-3-one:NADP+ delta4-oxidoreductase, EC 1.3.1.3, 1.3.99.6
   7alpha-hydroxycholest-4-en-3-one + H+ + NADPH -> 7alpha-hydroxy-5beta-cholestan-3-one + NADP+  (cytosol)
   Genes: AKR1D1
   Evidence: PMID 7508385
   Rhea 46641, 46640; KEGG R04817; MetaNetX MNXR109138, MNXR124222

203. 3alpha,7alpha-Dihydroxy-5beta-cholestane:NADP+ oxidoreductase (B-specific), EC 1.1.1.213, 1.1.1.50
   7alpha-hydroxy-5beta-cholestan-3-one + H+ + NADPH -> 5beta-cholestane-3alpha,7alpha-diol + NADP+  (cytosol)
   Genes: AKR1C1 or AKR1C3 or AKR1C4
   Evidence: PMID 1554355, 1591235, 3459552
   KEGG R04819; MetaNetX MNXR105378, MNXR109140

204. MAR01681, EC 1.14.13.15
   5beta-cholestane-3alpha,7alpha-diol + H+ + NADPH + O2 -> 5beta-cholestane-3alpha,7alpha,26-triol + H2O + NADP+  (cytosol)
   Genes: CYP27A1
   Evidence: PMID 1708392, 2019602, 9660774
   MetaNetX MNXR124746

205. MAR02935, EC 1.1.1.1
   5beta-cholestane-3alpha,7alpha-diol + H+ + NADPH + O2 -> H2O + NADP+ + 5beta-cholestane-3alpha,7alpha,27-triol  (cytosol)
   Evidence: PMID 11454857
   MetaNetX MNXR103553

206. MAR02883, EC 1.5.3.11
   NAD+ + 5beta-cholestane-3alpha,7alpha,27-triol <-> 3alpha,7alpha-dihydroxy-5beta-cholestan-26-al + H+ + NADH  (cytosol)
   Evidence: PMID 9660774
   MetaNetX MNXR103540

207. 3alpha,7alpha-Dihydroxy-5beta-cholestan-26-al:NAD+ oxidoreductase, EC 1.2.1.3
   3alpha,7alpha-dihydroxy-5beta-cholestan-26-al + H2O + NAD+ <-> 3alpha,7alpha-dihydroxy-5beta-cholestanate + 2 H+ + NADH  (cytosol)
   Genes: ALDH3A2 or ALDH2 or ALDH1B1 or ALDH9A1 or ALDH7A1
   Evidence: PMID 11182138, 8155713, 9538213
   KEGG R04506; MetaNetX MNXR108934

208. 3alpha,7alpha-dihydroxy-5beta-cholestanate:CoA ligase (AMP-forming), EC 6.2.1.28, 6.2.1.7
   3alpha,7alpha-dihydroxy-5beta-cholestanate + ATP + CoA -> 25(R)DHCA-CoA + AMP + PPi  (cytosol)
   Genes: SLC27A5 or SLC27A2
   Evidence: PMID 10479480, 10749848, 11980911
   KEGG R08738; MetaNetX MNXR124747

209. Propionyl Coenzyme A C2-Trimethyltridecanoyltransferase, EC 2.3.1.154
   25(R)DHCA-CoA + CoA + O2 -> chenodeoxycholoyl-CoA + H2O + propanoyl-CoA  (cytosol)
   Evidence: PMID 10706581
   MetaNetX MNXR103560

210. chenodeoxycholoyl-CoA hydrolase, EC 3.1.2.2
   chenodeoxycholoyl-CoA + H2O -> chenodiol + CoA + H+  (cytosol)
   Genes: ACOT7 or ACOT2 or BAAT or ACOT4
   Evidence: PMID 11673457, 11454857, 10944470, 10817395
   KEGG R03974; MetaNetX MNXR103559

211. chenodeoxycholate:CoA ligase (AMP-forming), EC 6.2.1.7
   AMP + chenodeoxycholoyl-CoA + PPi <-> ATP + chenodiol + CoA  (cytosol)
   Genes: SLC27A5 or SLC27A2
   Evidence: PMID 10749848, 10884298, 15026425, 438652, 6173037
   KEGG R08743; MetaNetX MNXR103559, MNXR105363

212. MAR01729, EC 2.8.2.14
   chenodiol + PAPS -> H+ + PAP + sulfochenodeoxycholate  (cytosol)
   Genes: SULT2A1

213. MAR01730, EC 3.1.6.2
   H2O + sulfochenodeoxycholate -> chenodiol + H+ + sulfate  (cytosol)
   Genes: STS
   Evidence: PMID 1606923, 10049998

214. MAR02889, EC 5.3.3.8
   3alpha,7alpha-dihydroxy-5beta-cholestan-26-al + H2O + NADP+ <-> 3alpha,7alpha-dihydroxy-5beta-cholestanate + 2 H+ + NADPH  (cytosol)
   Evidence: PMID 9660774
   MetaNetX MNXR103542

215. 3alpha,7alpha-Dihydroxy-5beta-cholestane:NAD+ oxidoreductase (B-specific), EC 1.1.1.50
   7alpha-hydroxy-5beta-cholestan-3-one + H+ + NADH -> 5beta-cholestane-3alpha,7alpha-diol + NAD+  (cytosol)
   Genes: AKR1C4
   Evidence: PMID 1554355, 1591235, 3459552
   KEGG R04818; MetaNetX MNXR109139, MNXR95668

216. MAR03217, EC 1.11.1.7
   NADP+ + 5beta-cholestane-3alpha,7alpha,12alpha,24s,25-pentol <-> H+ + NADPH + 3alpha,7alpha,12alpha,25-tetrahydroxy-5beta-cholestane-24-one  (cytosol)
   Evidence: PMID 10706592, 9931427
   MetaNetX MNXR103706

217. Aldehyde Dehydrogenase (NAD+), EC 1.2.1.3
   3alpha,7alpha,12alpha-trihydroxy-5beta-cholestanate + 2 H+ + NADH <-> H2O + NAD+ + 3alpha,7alpha,12alpha-trihydroxy-5beta-cholestan-27-al  (endoplasmic reticulum)
   Genes: ALDH3A2 or ALDH3A1
   Evidence: PMID 1591235

218. Formation of 7-Ketolithocholate
   H+ + NADPH + O2 + Chenodeoxycholate -> 2 H2O + NADP+ + 7-Ketolithocholate  (cytosol)
   Evidence: PMID 11344576, 6631218

219. Formation of Ursodeoxycholate
   H+ + NADPH + 7-Ketolithocholate -> NADP+ + ursodeoxycholate  (cytosol)
   Evidence: PMID 11344576, 6631218

220. Formation of Ursodeoxycholyl Coa
   ATP + CoA + ursodeoxycholate -> AMP + PPi + Ursodeoxycholyl Coenzyme A  (cytosol)
   Evidence: PMID 11344576, 6631218

221. Ursodeoxycholic acid sulfotransferase, EC 2.8.2.14
   PAPS + ursodeoxycholate -> H+ + PAP + Ursodeoxycholic acid 3-sulfate  (cytosol)
   Genes: SULT2A1
   Evidence: PMID 16949895, 19131563, 25210150

222. MAR10128
   ATP + CoA + ursodeoxycholate -> AMP + PPi + ursodeoxycholoyl-CoA  (cytosol)

223. MAR10129
   H2O + ursodeoxycholoyl-CoA -> CoA + H+ + ursodeoxycholate  (cytosol)

224. 3-dehydro-chenodehydroxycholic acid formation, EC 1.14.13.97
   H+ + NADPH + O2 + Chenodeoxycholate -> 2 H2O + NADP+ + 3-Dehydrochenodeoxychollyc acid; 7oxo-3alpha-hydroxy-5beta-cholan-24-oic acid  (cytosol)
   Genes: CYP3A4
   Evidence: PMID 15708356, 17263554

225. Chenodeoxycholic acid 6alpha-hydroxylase, EC 1.14.13.97
   H+ + NADPH + O2 + Chenodeoxycholate -> H2O + NADP+ + Hyocholic acid; gamma-Muricholate  (cytosol)
   Genes: CYP3A4
   Evidence: PMID 10216279, 17263554

226. UDP-Glucuronosyltransferase (UGT) cytosolic (hyocholic acid), EC 2.4.1.17
   UDP-glucuronate + Hyocholic acid; gamma-Muricholate -> UDP + Hyocholic acid-6glucuronide, HCA-6G  (cytosol)
   Genes: UGT2B4
   Evidence: PMID 10529008, 8244999, 23756265

227. UDP-Glucuronosyltransferase (UGT) ER (hyocholic acid), EC 2.4.1.17
   UDP-glucuronate + Hyocholic acid; gamma-Muricholate -> UDP + Hyocholic acid-6glucuronide, HCA-6G  (endoplasmic reticulum)
   Genes: UGT2B4
   Evidence: PMID 10529008, 8244999, 23756265

228. UDP-Glucuronosyltransferase (UGT) ER (hyodeoxycholic acid), EC 2.4.1.17
   UDP-glucuronate + hyodeoxycholate -> H+ + UDP + Hyodeoxycholic acid-6glucuronide, HDCA-6G  (endoplasmic reticulum)
   Genes: UGT2B4
   Evidence: PMID 10529008, 8244999, 23756265

229. Taurodeoxycholic acid sulfotransferase, EC 2.8.2.14
   PAPS + taurodeoxycholate -> H+ + PAP + Taurodeoxycholic acid 3-sulfate  (cytosol)
   Genes: SULT2A1
   Evidence: PMID 16949895, 19131563, 25210150

230. MAR10080
   ATP + CoA + alpha-muricholic acid -> AMP + PPi + alpha-muricholoyl-CoA  (cytosol)
   Evidence: PMID 17404808, 19498215

231. MAR10092
   H2O + alpha-muricholoyl-CoA -> CoA + H+ + alpha-muricholic acid  (cytosol)
   Evidence: PMID 12810727, 6884990

232. MAR10094, EC 6.2.1.7
   ATP + CoA + beta-muricholic acid -> AMP + PPi + beta-muricholoyl-CoA  (cytosol)
   Evidence: PMID 12810727, 6884990

233. MAR10095
   H2O + beta-muricholoyl-CoA -> CoA + H+ + beta-muricholic acid  (cytosol)
   Evidence: PMID 12810727, 6884990

234. MAR10097, EC 6.2.1.7
   ATP + CoA + omega-muricholic acid -> AMP + PPi + omega-muricholoyl-CoA  (cytosol)
   Evidence: PMID 12810727, 6884990

235. MAR10098
   H2O + omega-muricholoyl-CoA -> CoA + H+ + omega-muricholic acid  (cytosol)
   Evidence: PMID 12810727, 6884990

236. MAR10105, EC 6.2.1.7
   ATP + CoA + hyocholic acid -> AMP + PPi + hyocholoyl-CoA  (cytosol)
   Evidence: PMID 12810727, 6884990

237. MAR10106
   H2O + hyocholoyl-CoA -> CoA + H+ + hyocholic acid  (cytosol)
   Evidence: PMID 12810727, 6884990

238. MAR10111, EC 6.2.1.7
   ATP + CoA + dehydrocholic acid -> AMP + PPi + dehydrocholoyl-CoA  (cytosol)
   Evidence: PMID 12810727, 6884990

239. MAR10112
   H2O + dehydrocholoyl-CoA -> CoA + H+ + dehydrocholic acid  (cytosol)
   Evidence: PMID 12810727, 6884990

Subsystem: Bile acid biosynthesis